Fructose and mannose metabolism - Leisingera sp. M523
KEGG pathway leim00051
Organism: Leisingera sp. M523 (Prokaryotes > Bacteria > Alphaproteobacteria > Leisingera)
Projected from a reference pathway through KEGG orthologs, so not all of it need apply to this organism.
Class: Metabolism > Carbohydrate metabolism

Reactions:
D-Mannose 6-phosphate <=> D-Mannose 1-phosphate (R01818, EC 5.4.2.8). Catalysed by phosphomannomutase / phosphoglucomutase: K3557_04440.
D-Fructose 1,6-bisphosphate => D-Fructose 6-phosphate. D-Fructose 1,6-bisphosphate + H2O <=> D-Fructose 6-phosphate + Orthophosphate (R00762, EC 3.1.3.11). Catalysed by fructose-1,6-bisphosphatase II / sedoheptulose-1,7-bisphosphatase: glpX (K3557_12500).
D-Fructose 1,6-bisphosphate <=> D-Glyceraldehyde 3-phosphate. D-Fructose 1,6-bisphosphate <=> Glycerone phosphate + D-Glyceraldehyde 3-phosphate (R01068, EC 4.1.2.13). Catalysed by fructose-bisphosphate aldolase, class I: K3557_04700.
D-Glyceraldehyde 3-phosphate <=> Glycerone phosphate (R01015, EC 5.3.1.1). Catalysed by triosephosphate isomerase (TIM): tpiA (K3557_10940).
D-Fructose 1-phosphate <=> Glycerone phosphate + D-Glyceraldehyde (R02568, EC 4.1.2.13). Catalysed by fructose-bisphosphate aldolase, class I: K3557_04700.
D-Mannose => D-Mannose 6-phosphate. Protein N(pi)-phospho-L-histidine + D-Mannose <=> Protein histidine + D-Mannose 6-phosphate (R02630, EC 2.7.1.191). Catalysed by mannose PTS system EIIA component: K3557_16930.
L-Fuculose 1-phosphate => (S)-Lactaldehyde + Glycerone phosphate. L-Fuculose 1-phosphate <=> Glycerone phosphate + (S)-Lactaldehyde (R02262, EC 4.1.2.17). Catalysed by L-fuculose-phosphate aldolase: K3557_08480.
